One subsystem of iCN718 strain model 470.1288, a genome-scale metabolic model of Acinetobacter baumannii strain 470.1288: 7 reactions and 10 genes.

reaction | equation | compartment | EC | gene rule | PMID
D-Glyceraldehyde dehydrogenase | D-Glyceraldehyde + H2O + NAD+ <-> (R)-Glycerate + 2 H+ + NADH | cytosol | 1.2.1.3 | ABAYE1028 or ABAYE1460 or ABAYE2333 or ABAYE2837 | -
Glycerate kinase | ATP C10H12N5O13P3 + (R)-Glycerate <-> 3-Phospho-D-glycerate + ADP C10H12N5O10P2 + H+ | cytosol | 2.7.1.31 | ABAYE0849 | -
Glycerol kinase | ATP C10H12N5O13P3 + Glycerol -> ADP C10H12N5O10P2 + Glycerol 3-phosphate + H+ | cytosol | 2.7.1.30 | ABAYE0816 | -
G3PA | Acetyl-CoA + Glycerol 3-phosphate -> 1-acyl-sn-glycerol 3-phosphate + CoA | cytosol | - | ABAYE0397 | -
TRILIP | Triacylglycerol -> 1,2-Diacyl-sn-glycerol (dihexadecanoyl, n-C16:0) + 0.041 Beta hydroxy dodecanoic acid + 0.015 Decanoic acid + 0.048 Dodecanoic acid + 0.017 Heptadecanoic acid + 0.016 Heptadecenoic acid + 0.281 Hexadecanoic acid + 0.192 Hexadecenoic acid + 0.008 Octadecanoic acid + 0.375 Octadecenoic acid + 0.003 Pentadecanoic acid + 0.003 Tetradecanoic acid | cytosol | - | ABAYE0325 or ABAYE2810 | -
DILIP | 1,2-Diacyl-sn-glycerol (dihexadecanoyl, n-C16:0) -> Acylglycerol + 0.041 Beta hydroxy dodecanoic acid + 0.015 Decanoic acid + 0.048 Dodecanoic acid + 0.017 Heptadecanoic acid + 0.016 Heptadecenoic acid + 0.281 Hexadecanoic acid + 0.192 Hexadecenoic acid + 0.008 Octadecanoic acid + 0.375 Octadecenoic acid + 0.003 Pentadecanoic acid + 0.003 Tetradecanoic acid | cytosol | - | ABAYE0325 or ABAYE2810 | -
BIWLIP | CoA + Triacylglycerol -> 1,2-Diacyl-sn-glycerol (dihexadecanoyl, n-C16:0) + 0.041 Beta hydroxy dodecanoic acid + 0.015 Decanoic acid + 0.048 Dodecanoic acid + 0.017 Heptadecanoic acid + 0.016 Heptadecenoic acid + 0.281 Hexadecanoic acid + 0.192 Hexadecenoic acid + 0.008 Octadecanoic acid + 0.375 Octadecenoic acid + 0.003 Pentadecanoic acid + 0.003 Tetradecanoic acid | cytosol | - | ABAYE0708 | -

Genes: ABAYE0849, ABAYE1028, ABAYE1460, ABAYE2333, ABAYE2837, ABAYE0816, ABAYE0325, ABAYE2810, ABAYE0708, ABAYE0397

Subsystem: Glycerolipid metabolism